glycolate and glyoxylate degradation I in an organism or community that the file does not name
Subsystem of output_orthofinder_from_HS (PaulineGHG/aucomana), a genome-scale metabolic model of an organism or community that the file does not name. It holds 4 reactions and 9 genes.

1. glycerate kinase
   D-glycerate + ATP => H+ + 2-phospho-D-glycerate + ADP  (cytosol)
   Genes: (EC042_0557) or (EC042_3414)

2. glycolate oxidase
   an oxidized unknown electron carrier + glycolate => a reduced unknown two electron carrier + glyoxylate  (cytosol)
   Genes: (EC042_3262) or (EC042_3261) or (EC042_3260)

3. glyoxylate carboligase
   H+ + 2 glyoxylate => CO2 + tartronate semialdehyde  (cytosol)
   Genes: (EC042_0551) or (EC042_0452)

4. 2-hydroxy-3-oxopropionate reductase
   D-glycerate + NAD+ <=> H+ + tartronate semialdehyde + NADH  (cytosol)
   Genes: (EC042_0553) or (EC042_3415)